SRR9206474.asm1 (Gibbons-Lab/2021_microbiome_course_data): Aromatic Compound degradation
Organism: an organism or community that the file does not name
5 reactions and 2 genes.
The model file names no subsystems; reactions are grouped by the subsystem or pathway that their identifiers have in BiGG, VMH, KEGG or MetaCyc, so a group may be only a fragment of its pathway.

1. Benzoate CoA ligase, EC 6.2.1.25
   ATP + Benzoate + CoA + 4 H+ → AMP + Benzoyl-CoA + Diphosphate  (cytosol)
   Genes: k141_519_16
   Rhea 10132, 10133; KEGG R01422; MetaNetX MNXR96223

2. Benzoylsuccinyl-CoA thiolase
   CoA + 4 H+ + O-Succinylbenzoyl-CoA ⇌ Benzoyl-CoA + Succinyl-CoA  (cytosol)
   MetaNetX MNXR96324

3. Succinyl:4-hydroxybenzoate CoA transferase
   4-Hydroxybenzoate + Succinyl-CoA ⇌ 4 hydroxybenoyl CoA + Succinate  (cytosol)
   MetaNetX MNXR104615

4. 4-hydroxybenzoate--coenzyme A ligase, EC 6.2.1.27
   4-Hydroxybenzoate + ATP + CoA → 4 hydroxybenoyl CoA + AMP + Diphosphate  (cytosol)
   Genes: k141_519_16
   Rhea 23116, 23117; KEGG R01300; MetaNetX MNXR96224

5. 2-[hydroxy(phenyl)methyl]-succinyl-CoA dehydrogenase
   (Hydroxymethylphenyl)succinyl-CoA + NAD+ ⇌ H+ + NADH + O-Succinylbenzoyl-CoA  (cytosol)
   Genes: k141_243_30
   MetaNetX MNXR100668